Taurine and hypotaurine metabolism in Escherichia coli B093
Subsystem of AGORA2 Escherichia coli B093, a genome-scale metabolic model of Escherichia coli B093, version 2.01. It holds 3 reactions and 6 genes.

- L-cysteate(1-) + proton → Carbon dioxide + Taurine in the cytosol. 3-Sulfoalanine Carboxy-Lyase (EC 4.1.1.15, 4.1.1.29), encoded by WP_000978650.1 or WP_001295380.1.
- L-arginine + Taurine ⇌ Ornithine + Taurocyamine in the cytosol. L-arginine:taurine amidinotransferase, encoded by ESNG_RS02890 or ESNG_RS07070 or ESNG_RS18555.
- Water + Hypotaurine + Nicotinamide adenine dinucleotide ⇌ proton + Nicotinamide adenine dinucleotide - reduced + Taurine in the cytosol. Hypotaurine:NAD+ Oxidoreductase, encoded by WP_000160826.1.